Lipoic acid metabolism in Escherichia coli (strain ATCC 8739 / DSM 1576 / Crooks)
Subsystem of Path2Models BMID000000141760, a genome-scale metabolic model of Escherichia coli (strain ATCC 8739 / DSM 1576 / Crooks). It holds 6 reactions and 4 genes.
The model assigns no subsystems; reactions are grouped by the KEGG pathway of their KEGG reaction, so a group may be only a fragment of its pathway. Arrows are two-way because the pipeline did not curate directions.

1. R07771, EC 2.7.7.63
   AMP + a [lipoyl-carrier protein] N6-lipoyl-L-lysine ⇌ lipoyl-AMP(1-) + apoprotein  (intracellular)
   Genes: EcolC_3670

2. ATP:lipoate adenylyltransferase, EC 2.7.7.63
   H(+) + lipoate + ATP ⇌ diphosphate(3-) + lipoyl-AMP(1-)  (intracellular)
   Genes: EcolC_3670 or MetaCyc_GI3G_3752_MONOMER

3. lipoyl-[acp]:protein N6-lipoyltransferase, EC 2.3.1.181
   holo-[acyl-carrier protein] + a [lipoyl-carrier protein] N6-lipoyl-L-lysine ⇌ Lipoyl-[acp] + apoprotein  (intracellular)
   Genes: EcolC_3015

4. octanoyl-[acp]:sulfur sulfurtransferase, EC 2.8.1.8
   2 5'-deoxyadenosine + 2 L-methionine zwitterion + Lipoyl-[acp] ⇌ 2 S-adenosyl-L-methionine + 2 a sulfur acceptor + octanoyl-[acyl-carrier protein]  (intracellular)
   Genes: EcolC_3017

5. protein N6-(octanoyl)lysine:sulfur sulfurtransferase, EC 2.8.1.8
   2 5'-deoxyadenosine + 2 L-methionine zwitterion + a [lipoyl-carrier protein] N6-lipoyl-L-lysine ⇌ 2 S-adenosyl-L-methionine + Protein N6-(octanoyl)lysine + 2 a sulfur acceptor  (intracellular)
   Genes: EcolC_3017

6. octanoyl-[acp]:protein N6-octanoyltransferase, EC 2.3.1.181
   apoprotein + octanoyl-[acyl-carrier protein] ⇌ Protein N6-(octanoyl)lysine + holo-[acyl-carrier protein]  (intracellular)
   Genes: EcolC_3015